One subsystem of AGORA2 Pseudomonas aeruginosa PADK2 CF510, a genome-scale metabolic model of Pseudomonas aeruginosa PADK2 CF510, version 2.01: 12 reactions and 16 genes.
Reactions are grouped by the subsystem they have in other AGORA2 strains.

- N6-(1,2-Dicarboxyethyl)-AMP ⇌ AMP + Fumarate in the cytoplasm. adenylsuccinate lyase (EC 4.3.2.2), encoded by CF510_RS50250 or CF510_RS42120 or WP_003090442.1 or WP_003117526.1 or WP_023121582.1 or WP_023121582.1 or WP_003090442.1 or WP_003117526.1 or CF510_RS50250 or CF510_RS42120. Rhea 16856; KEGG R01083; MetaNetX MNXR95493.
- (S)-2-[5-Amino-1-(5-phospho-D-ribosyl)imidazole-4-carboxamido]succinate ⇌ 5-Amino-1-(5-Phospho-D-ribosyl)imidazole-4-carboxamide + Fumarate in the cytoplasm. adenylosuccinate lyase (EC 4.3.2.2), encoded by CF510_RS42120 or CF510_RS50250 or WP_003117526.1 or WP_003090442.1 or WP_023121582.1 or CF510_RS50250 or CF510_RS42120 or WP_023121582.1 or WP_003090442.1 or WP_003117526.1. MetaNetX MNXR95494.
- 10-Formyltetrahydrofolate + 5-Amino-1-(5-Phospho-D-ribosyl)imidazole-4-carboxamide ⇌ 5-Formamido-1-(5-phospho-D-ribosyl)imidazole-4-carboxamide + 5,6,7,8-Tetrahydrofolate in the cytoplasm. Phosphoribosylaminoimidazolecarboxamide Formyltransferase (EC 2.1.2.3), encoded by 1134459.3.275_12.peg. Rhea 22195; KEGG R04560; MetaNetX MNXR95639.
- Water + IMP ⇌ 5-Formamido-1-(5-phospho-D-ribosyl)imidazole-4-carboxamide in the cytoplasm. IMP Cyclohydrolase (EC 2.1.2.3, 3.5.4.10), encoded by 1134459.3.275_12.peg. Rhea 18448; KEGG R01127; MetaNetX MNXR100783.
- L-glutamine + Water + 5-Phospho-alpha-D-ribose 1-diphosphate → L-glutamate + Diphosphate + 5-Phospho-beta-D-ribosylamine in the cytoplasm. Glutamine Phosphoribosyldiphosphate Amidotransferase (EC 2.4.2.14), encoded by 1134459.3.1231.peg. Rhea 14908; KEGG R01072; MetaNetX MNXR100287.
- ATP + Glycine + 5-Phospho-beta-D-ribosylamine → ADP + N1-(5-Phospho-D-ribosyl)glycinamide + proton + hydrogenphosphate in the cytoplasm. phosphoribosylglycinamide synthetase (EC 6.3.4.13), encoded by 1134459.3.276.peg. MetaNetX MNXR69784.
- 10-Formyltetrahydrofolate + N1-(5-Phospho-D-ribosyl)glycinamide → N2-Formyl-N1-(5-phospho-D-ribosyl)glycinamide + proton + 5,6,7,8-Tetrahydrofolate in the cytoplasm. phosphoribosylglycinamide formyltransferase, irreversible (EC 2.1.2.2), encoded by 1134459.3.2561_3.peg. MetaNetX MNXR2551.
- ATP + N2-Formyl-N1-(5-phospho-D-ribosyl)glycinamide + L-glutamine + Water → ADP + 2-(Formamido)-N1-(5-phospho-D-ribosyl)acetamidine + L-glutamate + proton + hydrogenphosphate in the cytoplasm. Phosphoribosylformylglycinamidine Synthase (EC 6.3.5.3), encoded by 1134459.3.3269_5_6.peg or 1134459.3.3269_5_6.peg. MetaNetX MNXR103165.
- ATP + 2-(Formamido)-N1-(5-phospho-D-ribosyl)acetamidine → ADP + 5-amino-1-(5-phospho-D-ribosyl)imidazole + 2 proton + hydrogenphosphate in the cytoplasm. phosphoribosylaminoimidazole synthase (EC 6.3.3.1), encoded by 1134459.3.2560_8.peg. MetaNetX MNXR103157.
- 5-amino-1-(5-phospho-D-ribosyl)imidazole + ATP + Bicarbonate → 5-amino-1-(5-phospho-D-ribosyl)imidazole-4-carboxylate + ADP + proton + hydrogenphosphate in the cytoplasm. Phosphoribosylaminoimidazole carboxylase (EC 4.1.1.21), encoded by 1134459.3.3806_22.peg or 1134459.3.3807_9.peg. MetaNetX MNXR79878.
- 5-amino-1-(5-phospho-D-ribosyl)imidazole-4-carboxylate + L-aspartate + ATP → (S)-2-[5-Amino-1-(5-phospho-D-ribosyl)imidazole-4-carboxamido]succinate + ADP + proton + hydrogenphosphate in the cytoplasm. phosphoribosylaminoimidazolesuccinocarboxamide synthase (EC 6.3.2.6), encoded by 1134459.3.2419_10.peg. MetaNetX MNXR103158.
- ATP + Formate + N1-(5-Phospho-D-ribosyl)glycinamide → ADP + N2-Formyl-N1-(5-phospho-D-ribosyl)glycinamide + proton + hydrogenphosphate in the cytoplasm. GAR transformylase-T (EC 2.1.2.-), encoded by WP_003092658.1 or CF510_RS49075. MetaNetX MNXR2552.

Genes: CF510_RS50250, CF510_RS42120, WP_003090442.1, WP_003117526.1, WP_023121582.1, 1134459.3.275_12.peg, 1134459.3.3806_22.peg, 1134459.3.3807_9.peg, 1134459.3.2561_3.peg, WP_003092658.1, CF510_RS49075, 1134459.3.1231.peg, 1134459.3.276.peg, 1134459.3.2560_8.peg, 1134459.3.2419_10.peg, 1134459.3.3269_5_6.peg

Subsystem: Purine synthesis